One subsystem of AGORA2 Blautia massiliensis GD9, a genome-scale metabolic model of Blautia massiliensis GD9, version 2.01: 9 reactions and 7 genes.

1. Oxaloacetate synthase, reversible, EC 2.3.3.1, 2.3.3.3, 4.1.3.7
   Citrate + CoA + H+ ⇌ Acetyl-CoA + H2O + Oxaloacetate  (cytosol)
   Genes: BN3261_RS03525 or BN3261_RS07060
   MetaNetX MNXR1298

2. Malate Dehydrogenase, EC 1.1.1.299, 1.1.1.37
   L-malate + NAD+ ⇌ H+ + NADH + Oxaloacetate  (cytosol)
   Genes: BN3261_RS15580
   Rhea 21435; KEGG R00342; MetaNetX MNXR101439

3. phosphoenolpyruvate carboxykinase, EC 4.1.1.49
   ATP + Oxaloacetate ⇌ ADP + CO2 + Phosphoenolpyruvate  (cytosol)
   Genes: BN3261_RS16435
   MetaNetX MNXR4383

4. fumarate reductase, EC 1.3.99.1
   Fumarate + Menaquinol 8 → Menaquinone 8 + Succinate  (cytosol)
   Genes: unknown genes and BN3261_RS15215
   MetaNetX MNXR26704

5. succinate dehydrogenase, EC 1.3.5.2
   FAD + Succinate ⇌ FADH2 + Fumarate  (cytosol)
   Genes: BN3261_RS15215
   MetaNetX MNXR82874

6. fumarate reductase, EC 1.3.99.1
   2-Demethylmenaquinol 8 + Fumarate → 2-Demethylmenaquinone 8 + Succinate  (cytosol)
   Genes: unknown genes and BN3261_RS15215 and unknown genes
   MetaNetX MNXR69006

7. succinate dehydrogenase (irreversible), EC 1.3.5.2
   Ubiquinone-8 + Succinate → Fumarate + Ubiquinol-8  (cytosol)
   Genes: unknown genes and BN3261_RS15215
   MetaNetX MNXR69008

8. fumarate reductase, EC 1.3.99.1
   Fumarate + Ubiquinol-8 → Ubiquinone-8 + Succinate  (cytosol)

9. Fumarase, EC 4.2.1.2
   Fumarate + H2O ⇌ L-malate  (cytosol)
   Genes: BN3261_RS04750 or BN3261_RS04755
   Rhea 12463; KEGG R01082; MetaNetX MNXR99705

Genes: BN3261_RS15215, BN3261_RS04750, BN3261_RS04755, BN3261_RS15580, BN3261_RS03525, BN3261_RS07060, BN3261_RS16435

Subsystem: Citric acid cycle